Gut microbiome atlas model msp_1035: Peptidoglycan biosynthesis
Organism: Mobilibacterium timonense (metagenomic species pangenome msp_1035)
10 reactions.
The model file names no subsystems; reactions are grouped by the subsystem or pathway that their identifiers have in BiGG, VMH, KEGG or MetaCyc, so a group may be only a fragment of its pathway.

- ATP + L-Lysine + UDP-N-acetylmuramoyl-L-alanyl-D-glutamate => ADP + Phosphate + H+ + UDP-N-acetylmuramoyl-L-alanyl-D-glutamyl-L-lysine in the cytosol. UDP-N-acetylmuramoyl-L-alanyl-D-glutamate:L-lysine ligase (EC 6.3.2.7), no gene assigned.
- ATP + Ala-Ala + UDP-N-acetylmuramoyl-L-alanyl-D-glutamyl-L-lysine => ADP + Phosphate + H+ + UDP-N-acetylmuramoyl-L-alanyl-D-glutamyl-L-lysyl-D-alanyl-D-alanine in the cytosol. UDP-N-acetylmuramoyl-L-alanyl-D-glutamyl-L-lysine:alanyl-D-alanine (EC 6.3.2.10), no gene assigned.
- ATP + L-Lysine + UDP-N-acetylmuramoyl-L-alanyl-D-glutamate => ADP + Phosphate + H+ + UDP-N-acetylmuramoyl-L-alanyl-gamma-D-glutamyl-L-lysine in the cytosol. UDP-N-acetylmuramoyl-L-alanyl-D-glutamate:L-lysine ligase (EC 6.3.2.7), no gene assigned.
- ATP + Ala-Ala + UDP-N-acetylmuramoyl-L-alanyl-gamma-D-glutamyl-L-lysine => ADP + Phosphate + H+ + UDPMurAc(oyl-L-Ala-D-gamma-Glu-L-Lys-D-Ala-D-Ala) in the cytosol. UDP-N-acetylmuramoyl-L-alanyl-D-glutamyl-L-lysine:alanyl-D-alanine (EC 6.3.2.10), no gene assigned.
- Undecaprenylphosphate + UDPMurAc(oyl-L-Ala-D-gamma-Glu-L-Lys-D-Ala-D-Ala) <=> UMP + MurAc(oyl-L-Ala-D-gamma-Glu-L-Lys-D-Ala-D-Ala)-diphospho- undecaprenol in the cytosol. UDPMurAc(oyl-L-Ala-D-gamma-Glu-L-Lys-D-Ala-D-Ala):undecaprenyl- (EC 2.7.8.13), no gene assigned.
- Undecaprenylphosphate + UDP-N-acetylmuramoyl-L-alanyl-D-glutamyl-6-carboxy-L-lysyl-D-alanyl- D-alanine <=> UMP + Undecaprenyl-diphospho-N-acetylmuramoyl-L-alanyl-D-glutamyl-meso-2-6-diaminopimeloyl-D-alanyl-D-alanine in the cytosol. UDPMurAc(oyl-L-Ala-D-gamma-Glu-L-Lys-D-Ala-D-Ala):undecaprenyl- (EC 2.7.8.13), no gene assigned.
- UDP-N-acetylglucosamine + Undecaprenyl-diphospho-N-acetylmuramoyl-L-alanyl-D-glutamyl-meso-2-6-diaminopimeloyl-D-alanyl-D-alanine <=> UDP + Undecaprenyl-diphospho-N-acetylmuramoyl--N-acetylglucosamine-L-ala-D-glu-meso-2-6-diaminopimeloyl-D-ala-D-ala in the cytosol. UDP-N-acetylglucosamine-N-acetylmuramyl-(pentapeptide)pyrophosphoryl-undecaprenol N-acetylglucosamine transferase (EC 2.4.1.227), no gene assigned.
- UDP-N-acetylglucosamine + MurAc(oyl-L-Ala-D-gamma-Glu-L-Lys-D-Ala-D-Ala)-diphospho- undecaprenol <=> UDP + Undecaprenyl-diphospho-N-acetylmuramoyl-(N-acetylglucosamine)-L-alanyl-gamma-D-glutamyl-L-lysyl-D-alanyl-D-alanine in the cytosol. UDP-N-acetylglucosamine-N-acetylmuramyl-(pentapeptide)pyrophosphoryl-undecaprenol N-acetylglucosamine transferase (EC 2.4.1.227), no gene assigned.
- ATP + NH3 + Undecaprenyl-diphospho-N-acetylmuramoyl-(N-acetylglucosamine)-L-alanyl-gamma-D-glutamyl-L-lysyl-D-alanyl-D-alanine => ADP + Phosphate + H+ + Undecaprenyl-diphospho-N-acetylmuramoyl-(N-acetylglucosamine)-L-alanyl-D-isoglutaminyl-L-lysyl-D-alanyl-D-alanine in the cytosol. Undecaprenyl-diphospho-N-acetylmuramoyl-(N-acetylglucosamine)- (EC 6.3.1.2), no gene assigned.
- H2O + Bactoprenyl diphosphate => Phosphate + H+ + Undecaprenylphosphate in the cytosol. Undecaprenyl-diphosphate phosphohydrolase (EC 3.6.1.27), no gene assigned.